One subsystem of 2702.451 (emmamglass/bacterialvaginosis_interactions), a genome-scale metabolic model of Gardnerella vaginalis: 34 reactions and 35 genes.
The model file names no subsystems; reactions are grouped by the subsystem or pathway that their identifiers have in BiGG, VMH, KEGG or MetaCyc, so a group may be only a fragment of its pathway.
Gene identifiers with a prefix, such as bla:BLA_0674, appear to be sequence matches in KEGG and can belong to other species.

1. OPRT, EC 2.4.2.10
   PPi + Orotidylic acid + H+ <-> PRPP + Orotate  (cytosol)
   Genes: bla:BLA_0674 or gva:HMPREF0424_0921

2. UMP diphosphorylase, EC 2.4.2.9
   Uracil + PRPP -> PPi + H+ + UMP  (cytosol)
   Genes: gva:HMPREF0424_0079

3. Ump Kinase, EC 2.7.4.14, 2.7.4.22, 2.7.4.4
   ATP + H+ + UMP <-> ADP + UDP  (cytosol)
   Genes: ske:Sked_19860 or gva:HMPREF0424_0807

4. Rxnqt-4150, EC 3.1.3.5
   H2O + UMP -> Phosphate + Uridine  (cytosol)
   Genes: bana:BARAN1_0251

5. Uridine:Phosphate Alpha-D-Ribosyltransferase, EC 2.4.2.2, 2.4.2.3
   Uridine + Phosphate <-> Uracil + Ribose 1-phosphate  (cytosol)
   Genes: psyt:DSAG12_03462

6. deoxyuridine:orthophosphate 2-deoxy-D-ribosyltransferase, EC 2.4.2.1, 2.4.2.23, 2.4.2.3
   Deoxyuridine + Phosphate <-> deoxyribose-1-phosphate + Uracil  (cytosol)
   Genes: psyt:DSAG12_03462

7. dTTP:uridine 5'-phosphotransferase, EC 2.7.1.48
   Uridine + TTP <-> H+ + UMP + dTDP  (cytosol)

8. Thymidylate Kinase, EC 2.7.4.12, 2.7.4.13, 2.7.4.9
   dTMP + ATP + H+ <-> dTDP + ADP  (cytosol)
   Genes: gva:HMPREF0424_1272

9. (S)-Dihydroorotate:Nad+ Oxidoreductase, EC 1.3.1.14, 1.3.3.2
   NAD + S-Dihydroorotate <-> NADH + H+ + Orotate  (cytosol)
   Genes: gva:HMPREF0424_0923

10. (S)-dihydroorotate:quinone oxidoreductase, EC 1.3.5.2
   Chinone + S-Dihydroorotate <-> Quinol + Orotate  (cytosol)
   Genes: gva:HMPREF0424_0305

11. P1,P4-Bis(5'-Uridyl)-Tetraphosphate Uridylohydrolase, EC 3.6.1.17
   UppppU + H2O -> UTP + UMP + H+  (cytosol)
   Genes: tth:TT_C1859 or pas:Pars_2202

12. CTP aminohydrolase, EC 3.5.4.13
   CTP + H2O + H+ <-> NH3 + UTP  (cytosol)
   Genes: gva:HMPREF0424_1348

13. CTP synthase, EC 6.3.4.2
   H2O + ATP + L-Glutamine + UTP -> ADP + Phosphate + L-Glutamate + CTP + 2 H+  (cytosol)
   Genes: gva:HMPREF0424_0382

14. Utp:Ammonia Ligase (Adp-Forming), EC 6.3.4.2
   ATP + NH3 + UTP -> ADP + Phosphate + CTP + 2 H+  (cytosol)
   Genes: gva:HMPREF0424_0382

15. ODCase, EC 4.1.1.23
   H+ + Orotidylic acid -> CO2 + UMP  (cytosol)
   Genes: gva:HMPREF0424_0925 or gva:HMPREF0424_0916

16. Dctp Deaminase, EC 3.5.4.13
   dCTP + H2O + H+ <-> NH3 + dUTP  (cytosol)
   Genes: gva:HMPREF0424_1348

17. Dutp Pyrophosphatase, EC 3.6.1.19, 3.6.1.23
   dUTP + H2O -> dUMP + PPi + 2 H+  (cytosol)
   Genes: gva:HMPREF0424_0703 or gva:HMPREF0424_0340 or cst:CLOST_0588

18. ATP:dUMP phosphotransferase, EC 2.7.4.4, 2.7.4.9
   ATP + H+ + dUMP <-> ADP + dUDP  (cytosol)
   Genes: gva:HMPREF0424_1272

19. 2'-Deoxyuridine 5'-diphosphate:oxidized-thioredoxin, EC 1.17.4.1
   UDP + trdrd <-> dUDP + trdox + H2O  (cytosol)
   Genes: jpo:G7058_09485 or gva:HMPREF0424_0177 or kcr:Kcr_0134 or gva:HMPREF0424_0176

20. Atp:Dudp Phosphotransferase, EC 2.7.4.6
   ATP + dUDP <-> ADP + dUTP  (cytosol)

21. 2'-Deoxycytidine diphosphate:oxidized-thioredoxin 2'-oxidoreductase, EC 1.17.4.1
   CDP + trdrd <-> dCDP + H2O + trdox  (cytosol)
   Genes: jpo:G7058_09485 or gva:HMPREF0424_0177 or kcr:Kcr_0134 or gva:HMPREF0424_0176

22. Cytidylate Kinase, EC 2.7.4.14, 2.7.4.25
   dCMP + ATP + H+ <-> ADP + dCDP  (cytosol)
   Genes: ske:Sked_19860

23. Thioredoxin Reductase (Nadph), EC 1.6.4.5, 1.8.1.9
   NADPH + H+ + trdox <-> NADP + trdrd  (cytosol)
   Genes: sfu:Sfum_3874 or gva:HMPREF0424_0054 or ffa:FFWV33_10370 or myv:G155_14230

24. 5'-Nucleotidase (Dump), EC 3.1.3.5
   H2O + dUMP -> Phosphate + Deoxyuridine  (cytosol)
   Genes: bana:BARAN1_0251

25. 5,10-Methylenetetrahydrofolate:dUMP C-methyltransferase, EC 2.1.1.45
   5-10-Methylenetetrahydrofolate + dUMP -> dTMP + Dihydrofolate  (cytosol)
   Genes: gva:HMPREF0424_0404

26. 5'-nucleotidase (dTMP), EC 3.1.3.35, 3.1.3.5
   H2O + dTMP -> Thymidine + Phosphate  (cytosol)
   Genes: bana:BARAN1_0251

27. Cytidylate Kinase, EC 2.7.4.14, 2.7.4.25
   ATP + CMP + H+ <-> ADP + CDP  (cytosol)
   Genes: ske:Sked_19860

28. ATP:pseudouridine 5'-phosphotransferase, EC 2.7.1.83
   Pseudouridine + ATP <-> Pseudouridine 5'-phosphate + ADP + H+  (cytosol)
   Genes: gva:HMPREF0424_0317

29. Cytidine-5'-Monophosphate Phosphoribohydrolase, EC 3.2.2.10
   H2O + CMP <-> Cytosine + alpha-D-Ribose 5-phosphate  (cytosol)
   Genes: xpo:XPG1_2741

30. 5'-Nucleotidase (Dcmp), EC 3.1.3.-, 3.1.3.5
   H2O + dCMP -> Deoxycytidine + Phosphate  (cytosol)
   Genes: bana:BARAN1_0251

31. Cytidine-5'-Monophosphate Phosphohydrolase, EC 3.1.3.5, 3.1.3.91
   H2O + CMP -> Cytidine + Phosphate  (cytosol)
   Genes: bana:BARAN1_0251

32. CARBPSYN-RXN, EC 6.3.5.5
   H2O + 2 ATP + L-Glutamine + H2CO3 -> 2 ADP + Phosphate + L-Glutamate + 2 H+ + Carbamoylphosphate  (cytosol)
   Genes: gva:HMPREF0424_0917 or gva:HMPREF0424_0918 or haxi:HAALTHF_04080n

33. ASPCARBTRANS-RXN, EC 2.1.3.2
   Carbamoylphosphate + L-Aspartate -> N-Carbamoyl-L-aspartate + Phosphate + H+  (cytosol)
   Genes: gva:HMPREF0424_0927

34. Dihydroorotase, EC 3.5.2.3
   H+ + N-Carbamoyl-L-aspartate <-> S-Dihydroorotate + H2O  (cytosol)
   Genes: gva:HMPREF0424_0926

Genes: jpo:G7058_09485, gva:HMPREF0424_0177, kcr:Kcr_0134, gva:HMPREF0424_0176, sfu:Sfum_3874, gva:HMPREF0424_0054, ffa:FFWV33_10370, myv:G155_14230, bla:BLA_0674, gva:HMPREF0424_0921, tth:TT_C1859, pas:Pars_2202, gva:HMPREF0424_0925, gva:HMPREF0424_0916, gva:HMPREF0424_0703, gva:HMPREF0424_0340, cst:CLOST_0588, gva:HMPREF0424_1272, gva:HMPREF0424_1348, gva:HMPREF0424_0927, gva:HMPREF0424_0079, psyt:DSAG12_03462, gva:HMPREF0424_0926, gva:HMPREF0424_0923, ske:Sked_19860, gva:HMPREF0424_0807, gva:HMPREF0424_0382, gva:HMPREF0424_0305, gva:HMPREF0424_0317, xpo:XPG1_2741, bana:BARAN1_0251, gva:HMPREF0424_0917, gva:HMPREF0424_0918, haxi:HAALTHF_04080n, gva:HMPREF0424_0404

Subsystem: Pyrimidine metabolism